One subsystem of AGORA2 Cutibacterium acnes HL025PA1, a genome-scale metabolic model of Cutibacterium acnes HL025PA1, version 2.01: 3 reactions and 5 genes.

- CDP-3,6-dideoxy-D-glucose ⇌ CDP-3,6-dideoxy-D-mannose in the cytosol. CDP-3,6-dideoxy-D-glucose 2-epimerase, encoded by HMPREF9587_RS09290.
- dTTP + D-Glucose 1-phosphate + proton → dTDP-glucose(2-) + Diphosphate in the cytosol. Glucose-1-Phosphate Thymidylyltransferase (EC 2.7.7.24), encoded by HMPREF9587_RS08250 or WP_002515732.1.
- ATP + alpha-D-Ribose 5-phosphate ⇌ ADP + proton + D-Ribose 1,5-bisphosphate in the cytosol. ATP:D-ribose-5-phosphate 1-phosphotransferase, encoded by WP_002518996.1 or HMPREF9587_RS03695.

Genes: HMPREF9587_RS09290, HMPREF9587_RS08250, WP_002515732.1, WP_002518996.1, HMPREF9587_RS03695

Subsystem: Nucleotide sugar metabolism